One subsystem of Model Exported from COBRA Toolbox (emilpaulitz/PCM), a genome-scale metabolic model of Arabidopsis thaliana: 6 reactions and 2 genes.

- Violaxanthin + 0.306794 prot_standard → neoxanthin in the chloroplast. violaxanthin-neoxanthin isomerase (epoxide-opening) (EC 5.3.99.9), no gene assigned.
- neoxanthin + 0.306794 prot_standard → Violaxanthin in the chloroplast. violaxanthin-neoxanthin isomerase (epoxide-opening) (reversible) (EC 5.3.99.9), no gene assigned.
- neoxanthin + 9.23891 prot_Q9SZZ8 → 9'-cis-Neoxanthin in the chloroplast. rxn04758 (EC 1.14.15.24), encoded by BETA-OHASE 1.
- 9'-cis-Neoxanthin + 9.23891 prot_Q9SZZ8 → neoxanthin in the chloroplast. R06949 (reversible) (EC 1.14.15.24), encoded by BETA-OHASE 1.
- neoxanthin + 0.49474 prot_Q9LTG0 → 9'-cis-Neoxanthin in the chloroplast. rxn04758 (EC 1.14.15.24), encoded by BETA-OHASE 2.
- 9'-cis-Neoxanthin + 0.49474 prot_Q9LTG0 → neoxanthin in the chloroplast. R06949 (reversible) (EC 1.14.15.24), encoded by BETA-OHASE 2.

Genes: BETA-OHASE 1, BETA-OHASE 2

Subsystem: MetaCyc:neoxanthin biosynthesis